Glutathione metabolism - Lysinibacillus sp. Ag94
KEGG pathway lyq00480
Organism: Lysinibacillus sp. Ag94 (Prokaryotes > Bacteria > Bacilli > Lysinibacillus)
Derived from the reference map by orthology, which does not show that the pathway is active here.
Only part of this genome's gene assignments is listed here.
Class: Metabolism > Metabolism of other amino acids

Reactions:
  Glutathione => Glutathione disulfide. Hydrogen peroxide + 2 Glutathione <=> Glutathione disulfide + 2 H2O (R00274, EC 1.11.1.9). Catalysed by glutathione peroxidase: MY533_00745.
  NADP+ => NADPH. Isocitrate + NADP+ <=> 2-Oxoglutarate + CO2 + NADPH + H+ (R00267, EC 1.1.1.42). Catalysed by isocitrate dehydrogenase: icd (MY533_16825).
  Putrescine => Spermidine. S-Adenosylmethioninamine + Putrescine <=> 5'-Methylthioadenosine + Spermidine (R01920, EC 2.5.1.16). Catalysed by spermidine synthase: speE (MY533_10675).
  Cadaverine => Aminopropylcadaverine. S-Adenosylmethioninamine + Cadaverine <=> 5'-Methylthioadenosine + Aminopropylcadaverine (R08359, EC 2.5.1.16). Catalysed by spermidine synthase: speE.
